Arachidonic acid metabolism in Pseudomonas putida (strain W619)
Subsystem of Path2Models BMID000000142034, a genome-scale metabolic model of Pseudomonas putida (strain W619). It holds 4 reactions and 10 genes.
The model assigns no subsystems; reactions are grouped by the KEGG pathway of their KEGG reaction, so a group may be only a fragment of its pathway. Arrows are two-way because the pipeline did not curate directions.

reaction | equation | compartment | EC | gene rule | PMID
Glutathione: 15-HPETE oxidoreductase | 15(S)-HPETE(1-) + 2 glutathione <=> glutathione disulfide(2-) + H2O + 15(S)-HETE(1-) | intracellular | 1.11.1.9 | PputW619_1244 or PputW619_1483 or PputW619_4413 | -
Glutathione: 5-HPETE oxidoreductase | 2 glutathione + 5(S)-HPTE <=> glutathione disulfide(2-) + H2O + 5-hydroxy-6E,8Z,11Z,14Z-icosatetraenoate | intracellular | 1.11.1.9 | PputW619_1244 or PputW619_1483 or PputW619_4413 | -
(5-Glutamyl)-peptide:amino-acid 5-glutamyltransferase | H(+) + an L-amino acid + leukotriene C4 <=> 5-L-glutamyl amino acid + leukotriene D4 | intracellular | 2.3.2.2 | PputW619_0777 or PputW619_2160 or PputW619_3054 or MetaCyc_GHHJ_787_MONOMER or MetaCyc_GHHJ_2206_MONOMER or MetaCyc_GHHJ_3097_MONOMER | -
R05055 | H2O + leukotriene D4 <=> leukotriene E4(1-) + glycine | intracellular | 2.3.2.-, 2.3.2.2, 3.4.13.19, 3.4.14.6 | MetaCyc_GHHJ_4982_MONOMER | -